AGORA2 Clostridioides difficile QCD 76w55: genome-scale metabolic model of Clostridioides difficile QCD 76w55 (version 2.01)
AGORA2 reconstructs the metabolism of human-associated microbes: drafts from KBase/ModelSEED refined with the DEMETER pipeline (Heinken et al. 2023, PMID 36658342).

The model has 1680 reactions, 1600 metabolites and 1330 genes. Metabolites by compartment: cytosol 1425, extracellular space 175.

Subsystems (reactions, genes):
- Exchange/demand reaction: 192, 126
- Transport, extracellular: 179, 209
- Glycerophospholipid metabolism: 175, 54
- Fatty acid synthesis: 109, 8
- Nucleotide interconversion: 61, 46
- Cell wall biosynthesis: 54, 43
- Xenobiotics metabolism: 42, 38
- Glycolysis/gluconeogenesis: 40, 75
- Valine, leucine, and isoleucine metabolism: 33, 16
- Vitamin B12 metabolism: 30, 22
- Folate metabolism: 29, 38
- Arginine and proline metabolism: 27, 54
- Pyruvate metabolism: 25, 44
- Methionine and cysteine metabolism: 22, 33
- NAD metabolism: 21, 25
- Phenylalanine metabolism: 20, 20
- Ubiquinone and other terpenoid-quinone biosynthesis: 19, 3
- Citric acid cycle: 18, 14
- Peptide metabolism: 18, 7
- Flavonoid, isoflavonoid, and polyphenol metabolism: 18, 18
- Glycine, serine, alanine, and threonine metabolism: 18, 30
- Pyrimidine catabolism: 18, 25
- Butanoate metabolism: 17, 27
- Fructose and mannose metabolism: 17, 35
- Pentose phosphate pathway: 17, 37
- Purine catabolism: 16, 27
- Reactions with no subsystem: 16, 17
- Histidine metabolism: 15, 17
- Terpenoid backbone biosynthesis: 15, 13
- Propanoate metabolism: 14, 16
- Tyrosine metabolism: 14, 34
- Aminosugar metabolism: 14, 22
- Starch and sucrose metabolism: 14, 33
- Glyoxylate and dicarboxylate metabolism: 14, 18
- Lysine metabolism: 13, 23
- Tryptophan metabolism: 13, 12
- Pentose and glucuronate interconversions: 13, 21
- Alanine and aspartate metabolism: 13, 13
- Thiamine metabolism: 13, 25
- Vitamin B2 metabolism: 13, 19
- Miscellaneous: 12, 26
- CoA synthesis: 11, 15
- Glutamate metabolism: 11, 13
- Fatty acid oxidation: 11, 14
- Purine synthesis: 11, 12
- Glutathione metabolism: 9, 13
- Pyrimidine synthesis: 9, 20
- Beta-alanine metabolism: 8, 19
- Vitamin B6 metabolism: 8, 11
- Urea cycle: 8, 11
- Sulfur metabolism: 8, 22
- Galactose metabolism: 8, 18
- Heme synthesis: 7, 4
- Plant polysaccharide degradation: 6, 12
- Sphingolipid metabolism: 6, 8
- Cholesterol metabolism: 6, 6
- Benzoate degradation: 5, 4
- O-glycan degradation: 5, 6
- Stickland reaction: 5, 0
- Nucleotide salvage pathway: 4, 7
- N-glycan degradation: 4, 6
- Biotin metabolism: 4, 7
- Drug metabolism: 4, 3
- Inositol phosphate metabolism: 4, 5
- Nitrogen metabolism: 4, 5
- Zeatin biosynthesis: 3, 4
- Methane metabolism: 3, 3
- Nucleotide sugar metabolism: 3, 6
- Squalene and cholesterol synthesis: 3, 6
- Geraniol degradation: 3, 6
- Xylene degradation: 3, 2
- Chlorocyclohexane and chlorobenzene degradation: 2, 2
- Cyanoamino acid metabolism: 2, 5
- Tropane, piperidine and pyridine alkaloid biosynthesis: 2, 3
- Tetrahydrobiopterin metabolism: 2, 2
- Atrazine degradation: 2, 3
- Polyketide sugar unit biosynthesis: 2, 1
- Vitamin C metabolism: 2, 1
- Bile acid metabolism: 2, 30
- tRNA Charging: 2, 1
- Bile acid synthesis: 2, 9
- Biosynthesis of siderophore group nonribosomal peptides: 2, 4
- Lipopolysaccharide biosynthesis: 2, 3
- Taurine and hypotaurine metabolism: 2, 6
- Histone phosphorylation: 2, 4
- Limonene and pinene degradation: 2, 2
- Vitamin A metabolism: 2, 9
- Selenoamino acid metabolism: 2, 5
- ROS detoxification: 2, 5
- Others: 2, 4
- Steroid metabolism: 1, 1
- Phosphonate and phosphinate metabolism: 1, 1
- C5-branched dibasic acid metabolism: 1, 3
- Caffeine metabolism: 1, 1
- Toluene degradation: 1, 1
- Aminobenzoate degradation: 1, 1
- Nicotine degradation: 1, 1
- Alkaloid synthesis: 1, 1
- Ascorbate and aldarate metabolism: 1, 3
- Chloroalkane and chloroalkene degradation: 1, 1
- Naphthalene degradation: 1, 2
- Oxalate metabolism: 1, 2
- Oxidative phosphorylation: 1, 2
- Lipoate metabolism: 1, 3
- Isoquinoline alkaloid biosynthesis: 1, 2
- Carbon fixation in photosynthetic organisms: 1, 3
- Unassigned: 1, 3